BTH_iAH991_w_gprs_copy (wbryant/incognito): Exchange and demand reactions
Organism: Bacteroides thetaiotaomicron VPI-5482
47 reactions.

Boundary reactions, extracellular, both ways: (R)-Propane-1,2-diol; 2-Fucosyllactose (HMO, PMID:11425797); 3-Fucosyllactose (HMO, PMID:11425797); Acetol; Alpha-mannan, yeast, has a MW of about 25000 (PMID: 5461381), equals ~ 140 mannose units.; L-argininyl-L-arginine; carnosine; Capsule polysaccharide (B.thetaiotaomicron specific); 4-Deoxy-L-threo-5-hexosulose uronate; Fe(III)dicitrate; monofucosyl-monosialyl-lacto-N-hexaose (HMO, PMID: 17002410); D-Glucose; glycogen (n=1500 repeat units) (glc alpha 1,4/6 glc); Glycyl-glycine; de-Fuc, reducing GlcNAc removed, de-Sia form of PA6 (w/o peptide linkage); Lactodifucotetraose (HMO, PMID:11425797); Lacto-N-difucohexaose (HMO, PMID:11425797); Lacto-N-fucopentaose (HMO, PMID:11425797); Lacto-N-neotetraose (HMO, PMID:11425797); Lacto-N-tetraose (HMO, PMID:11425797); Leucylglycine; Leucylleucine; Lipopolysacharide BT; (alpha-D-mannosyl)2-beta-D-mannosyl-N-acetylglucosamine; Maltoheptaose; Maltopentaose; Maltotetraose; Mannobiose (beta-1,4); mannopentaose; mannotetraose; beta-1,4-mannose-N-acetylglucosamine; Menaquinone 10; Menaquinone 11; Menaquinone 9; Methylglyoxal; de-Fuc, reducing GlcNAc removed, de-Sia, de-Gal form of PA6 (w/o peptide linkage); Sialyllacto-N-tetraose (HMO, PMID: 17002410); Oligofructose, polymerization average 4 units of beta-2,1-fructose per chain; Ceramide phosphoethanolamine (B. thetaiotaomicron specific); L-phenylalanyl-L-arginine; L-Prolinylglycine; PA6; de-Fuc form of PA6 (w/o peptide linkage); de-Fuc form of PA6; de-Fuc, reducing GlcNAc removed form of PA6 (w/o peptide linkage); Sphingomyelin (B. thetaiotaomicron specific); 4-(4-Deoxy-alpha-D-gluc-4-enuronosyl)-D-galacturonate, Unsaturated digalacturonate.